iCre1355_auto (FarukEfe/McMasterU-iGEM-2025-Modelling): Selenoamino acid metabolism
Organism: Chlamydomonas reinhardtii
18 reactions and 18 genes.

reaction | equation | compartment | EC | gene rule | PMID
ACSERLh: O3-Acetyl-L-serine acetate-lyase (adding hydrogen sulfide), chloroplast | O-Acetyl-L-serine + Selenide <=> Selenocysteine + Acetate + 2 H+ | chloroplast | 2.5.1.47 | Cre16.g685550.t1.2 or Cre03.g172850.t1.2 | -
ACHMSSELCYSLh: O-Acetylhomoserine succinate-lyase (adding cysteine), chloroplast | O-Acetyl-L-homoserine + Selenocysteine => Selenocystathionine + Acetate | chloroplast | 2.5.1.48 | Cre03.g144627.t1.1 | -
SELCYSTLh: Selenocystathionine L-homocysteine-lyase (deaminating), chloroplast | Selenocystathionine + H2O => Selenohomocysteine + Ammonium + Pyruvate + H+ | chloroplast | 4.4.1.8 | Cre16.g669550.t1.2 | -
PHOMSELCYSLh: O-Phosphorylhomoserine succinate-lyase (adding cysteine), chloroplast | O-Phospho-L-homoserine + Selenocysteine + H+ => Selenocystathionine + Phosphate | chloroplast | 2.5.1 | Cre03.g144627.t1.1 | -
SUCHMSSELCYSLh: O-Succinyl-L-homoserine succinate-lyase (adding cysteine), chloroplast | O-Succinyl-L-homoserine + Selenocysteine => Selenocystathionine + Succinate | chloroplast | 2.5.1.48 | Cre03.g144627.t1.1 | -
SEAHCYSHYD: Se-Adenosylselenohomocysteine hydrolase | Se-Adenosylselenohomocysteine + H2O <=> Adenosine + Selenohomocysteine + H+ | cytosol | 3.3.1.1 | Cre03.g204250.t1.2 | -
SELTORc: Selenite:ferredoxin oxidoreductase, cytosol | Selenite + 6 Reduced ferredoxin => Selenide + 6 Oxidized ferredoxin + 3 H2O + 6 H+ | cytosol | 1.8.7.1 | Cre08.g365692.t1.1 and (Cre01.g006100.t1.2 or Cre12.g487900.t1.2 or Cre06.g291650.t1.2) | -
ACSERL: O3-Acetyl-L-serine acetate-lyase (adding hydrogen sulfide), cytosol | O-Acetyl-L-serine + Selenide <=> Selenocysteine + Acetate + 2 H+ | cytosol | 2.5.1.47 | Cre16.g664250.t1.2 or Cre16.g685550.t1.2 or Cre03.g172850.t1.2 or Cre08.g367600.t1.2 | -
ACHMSSELCYSL: O-Acetylhomoserine succinate-lyase (adding cysteine), cytosol | O-Acetyl-L-homoserine + Selenocysteine => Selenocystathionine + Acetate | cytosol | 2.5.1.48 | Cre03.g144627.t1.1 | -
SELCYSTL: Selenocystathionine L-homocysteine-lyase (deaminating), cytosol | Selenocystathionine + H2O => Selenohomocysteine + Ammonium + Pyruvate + H+ | cytosol | 4.4.1.8 | Cre16.g669550.t1.2 | -
PHOMSELCYSL: O-Phosphorylhomoserine succinate-lyase (adding cysteine), cytosol | O-Phospho-L-homoserine + Selenocysteine + H+ => Selenocystathionine + Phosphate | cytosol | 2.5.1 | Cre03.g144627.t1.1 | -
SELCYSLY2: Selenocysteine reductase | Selenocysteine + Pyridoxine phosphate + H+ => Selenide + L-Alanine + Pyridoxal phosphate | cytosol | - | Cre12.g525650.t1.2 or Cre07.g322000.t1.2 | -
SUCHMSSELCYSL: O-Succinyl-L-homoserine succinate-lyase (adding cysteine), cytosol | O-Succinyl-L-homoserine + Selenocysteine => Selenocystathionine + Succinate | cytosol | 2.5.1.48 | Cre03.g144627.t1.1 | -
SELTORm: Selenite:ferredoxin oxidoreductase, mitochondria | Selenite + 6 Reduced ferredoxin => Selenide + 6 Oxidized ferredoxin + 3 H2O + 6 H+ | mitochondria | 1.8.7.1 | Cre08.g365692.t1.1 and Cre12.g559950.t1.2 | -
ACSERLm: O3-Acetyl-L-serine acetate-lyase (adding hydrogen sulfide), mitochondria | O-Acetyl-L-serine + Selenide <=> Selenocysteine + Acetate + 2 H+ | mitochondria | 2.5.1.47 | Cre16.g685550.t1.2 or Cre03.g172850.t1.2 or Cre08.g367600.t1.2 | -
SLDK: selenide, water dikinase | ATP + Selenide + H2O => AMP + Selenophosphate + Phosphate + 2 H+ | mitochondria | 2.7.9.3 | Cre13.g562501.t1.1 | -
SLCS: Selenocysteine synthase | L-Seryl-tRNA(Sec) + Selenophosphate => L-Selenocysteinyl-tRNA(Sec) + Phosphate | mitochondria | 2.9.1.1 | - | -
SECYSTL: selenocysteine---tRNA ligase | ATP + L-Serine + tRNA(Sec) => AMP + Diphosphate + L-Seryl-tRNA(Sec) + H+ | mitochondria | 6.1.1.11 | Cre02.g082877.t1.1 or Cre03.g189400.t1.2 or Cre02.g082825.t1.1 | -